Organism: Drosophila melanogaster
Category: Metabolic

Description
A triglyceride (TG, triacylglycerol, TAG, or triacylglyceride) is an ester derived from glycerol and three fatty acids. Triglycerides are the main constituents of body fat in humans and other animals, as well as vegetable fat (Wikipedia). De novo biosynthesis of triglycerides is also known as the phosphatidic acid pathway. All membrane-localized enzymes are coloured dark green in the image. First, dihydroxyacetone phosphate (or glycerone phosphate) from glycolysis is used by the cytoplasmic enzyme glycerol-3-phosphate dehydrogenase [NAD(+)] to synthesize sn-glycerol 3-phosphate. Second, the mitochondrial outer membrane enzyme glycerol-3-phosphate acyltransferase esterifies an acyl-group to the sn-1 position of sn-glycerol 3-phosphate to form 1-acyl-sn-glycerol 3-phosphate (lysophosphatidic acid or LPA). The next three steps are localized to the endoplasmic reticulum membrane. The enzyme 1-acyl-sn-glycerol-3-phosphate acyltransferase converts LPA into phosphatidic acid (1,2-diacyl-sn-glycerol 3-phosphate) by esterifying an acyl-group to the sn-2 position of the glycerol backbone. Next, phosphatidate phosphatase catalyzes the conversion of phosphatidic acid into diacylglycerol. Last, the enzyme diacylglycerol O-acyltransferase synthesizes triacylglycerol from diacylglycerol and a fatty acyl-CoA.

Proteins
Putative phosphatidate phosphatase (wun, Q9V576); BcDNA.GH07066 (mino, Q9Y137); O-acyltransferase (CG8112, Q8MYW9); 1-acyl-sn-glycerol-3-phosphate acyltransferase (Agpat1, Q9VYJ4); Glycerol-3-phosphate dehydrogenase [NAD(+)], cytoplasmic (Gpdh, Q9VML0)

Metabolites
Coenzyme A; DG(14:0/14:0/0:0); Dihydroxyacetone phosphate; Glycerol 3-phosphate; Hydrogen Ion; LPA(14:0/0:0); NAD; NADH; PA(14:0/14:0); Phosphate; Stearidonoyl-CoA; TG(14:0/14:0/18:4(6Z,9Z,12Z,15Z)); Tetradecanoyl-CoA; Water

Reactions and transport
1. NADH + Dihydroxyacetone phosphate + Hydrogen Ion => NAD + Glycerol 3-phosphate; catalysed by Glycerol-3-phosphate dehydrogenase [NAD(+)], cytoplasmic (Gpdh)
2. Tetradecanoyl-CoA + Glycerol 3-phosphate => Coenzyme A + LPA(14:0/0:0); catalysed by BcDNA.GH07066 (mino)
3. Transport: LPA(14:0/0:0) [Mitochondrial Outer Membrane] => LPA(14:0/0:0) [Endoplasmic Reticulum Membrane]
4. LPA(14:0/0:0) + Tetradecanoyl-CoA => Coenzyme A + PA(14:0/14:0); catalysed by 1-acyl-sn-glycerol-3-phosphate acyltransferase (Agpat1)
5. PA(14:0/14:0) + Water => DG(14:0/14:0/0:0) + Phosphate; catalysed by Phosphatidate phosphatase (wun)
6. DG(14:0/14:0/0:0) + Stearidonoyl-CoA => Coenzyme A + TG(14:0/14:0/18:4(6Z,9Z,12Z,15Z)); catalysed by O-acyltransferase (CG8112)

Linked pathways
Glycolysis via Dihydroxyacetone phosphate

References
PMID 8944226, PMID 21676256

Pathway: De Novo Triacylglycerol Biosynthesis TG(14:0/14:0/18:4(6Z,9Z,12Z,15Z)) (SMP0095716, PW096739)